Path2Models BMID000000141312: Aminoacyl-tRNA biosynthesis
Organism: Metallosphaera cuprina (strain Ar-4)
25 reactions and 51 genes.
The model assigns no subsystems; reactions are grouped by the KEGG pathway of their KEGG reaction, so a group may be only a fragment of its pathway. Arrows are two-way because the pipeline did not curate directions.

- H(+) + ATP + L-cysteine zwitterion + tRNA(Cys) <-> diphosphate(3-) + AMP + L-cysteinyl-tRNA(Cys) in the intracellular. L-Cysteine:tRNA(Cys) ligase (AMP-forming) (EC 6.1.1.16), encoded by cysS or MetaCyc_GHTI_220_MONOMER. KEGG R03650.
- ATP + L-glutamate + tRNA(Glu) <-> diphosphate(3-) + AMP + L-glutamyl-tRNA(Glu) in the intracellular. L-glutamate:tRNA(Glu) ligase (AMP-forming) (EC 6.1.1.17, 6.1.1.24), encoded by MCUP_RS00810 or MetaCyc_GHTI_165_MONOMER. KEGG R05578.
- H2O + ATP + L-glutamine zwitterion + L-glutamyl-tRNA(Glu) <-> 2 H(+) + ADP + L-glutamate + Gln-tRNA(Gln) + phosphate in the intracellular. Glu-tRNA(Gln):L-glutamine amido-ligase(ADP-forming) (EC 6.3.5.7), encoded by gatB or gatC or gatA or gatD or gatE or MCUP_RS05855 or MetaCyc_GHTI_25_MONOMER or MetaCyc_GHTI_504_MONOMER or MetaCyc_GHTI_505_MONOMER or MetaCyc_GHTI_524_MONOMER or MetaCyc_GHTI_525_MONOMER. KEGG R03905.
- H(+) + diphosphate(3-) + AMP + Gln-tRNA(Gln) <-> ATP + L-glutamine zwitterion + tRNA(Gln) in the intracellular. L-Glutamine:tRNA(Gln) ligase (AMP-forming) (EC 6.1.1.18), no gene assigned. KEGG R03652.
- H2O + ATP + L-glutamine zwitterion + L-aspartyl-tRNA(Asn) <-> 2 H(+) + ADP + L-glutamate + Asn-tRNA(Asn) + phosphate in the intracellular. Asp-tRNA(Asn):L-glutamine amido-ligase (ADP-forming) (EC 6.3.5.6), encoded by gatB or gatC or gatA or MCUP_RS05855 or MetaCyc_GHTI_524_MONOMER or MetaCyc_GHTI_525_MONOMER. KEGG R04212.
- H(+) + diphosphate(3-) + AMP + Asn-tRNA(Asn) <-> L-asparagine zwitterion + ATP + tRNA(Asn) in the intracellular. L-Asparagine:tRNA(Asn) ligase (AMP-forming) (EC 6.1.1.22), no gene assigned. KEGG R03648.
- ATP + L-aspartate(1-) + tRNA(Asn) <-> diphosphate(3-) + AMP + L-aspartyl-tRNA(Asn) in the intracellular. L-Aspartate:tRNAAsp ligase (AMP-forming) (EC 6.1.1.-, 6.1.1.23), encoded by MetaCyc_GHTI_1892_MONOMER. KEGG R03647.
- ATP + L-aspartate(1-) + tRNA(Asp) <-> diphosphate(3-) + AMP + L-aspartyl-tRNA(Asn) in the intracellular. L-Aspartate:tRNA(Asp) ligase (AMP-forming) (EC 6.1.1.12, 6.1.1.23), encoded by aspS or MetaCyc_GHTI_1892_MONOMER. KEGG R05577.
- H(+) + diphosphate(3-) + AMP + L-isoleucyl-tRNA(Ile) <-> L-isoleucine zwitterion + ATP + tRNA(Ile) in the intracellular. L-Isoleucine:tRNA(Ile) ligase (AMP-forming) (EC 6.1.1.5), encoded by ileS or MetaCyc_GHTI_2000_MONOMER. KEGG R03656.
- H(+) + diphosphate(3-) + AMP + L-histidyl-tRNA(His) <-> L-histidine zwitterion + ATP + tRNA(His) in the intracellular. L-Histidine:tRNA(His) ligase (AMP-forming) (EC 6.1.1.21), encoded by hisS or MetaCyc_GHTI_2051_MONOMER. KEGG R03655.
- H(+) + diphosphate(3-) + AMP + L-phenylalanyl-tRNA(Phe) <-> ATP + tRNA(Phe) + L-phenylalanine in the intracellular. L-Phenylalanine:tRNA(Ala) ligase (AMP-forming) (EC 6.1.1.20), encoded by pheS or pheT or MetaCyc_GHTI_173_MONOMER or MetaCyc_GHTI_174_MONOMER. KEGG R03660.
- 2 H(+) + diphosphate(3-) + AMP + Arg-tRNA(Arg) <-> ATP + L-argininium(1+) + tRNA(Arg) in the intracellular. L-Arginine:tRNA(Arg) ligase (AMP-forming) (EC 6.1.1.19), encoded by MCUP_RS02620 or MetaCyc_GHTI_530_MONOMER. KEGG R03646.
- H(+) + diphosphate(3-) + AMP + glycyl-tRNA(Gly) <-> glycine + ATP + tRNA(Gly) in the intracellular. glycine:tRNA(Gly) ligase (AMP-forming) (EC 6.1.1.14), encoded by glyS or MetaCyc_GHTI_96_MONOMER. KEGG R03654.
- H(+) + diphosphate(3-) + AMP + L-seryl-tRNA(Ser) <-> ATP + L-serine + tRNA(Ser) in the intracellular. L-Serine:tRNA(Ser) ligase (AMP-forming) (EC 6.1.1.11), encoded by serS or MetaCyc_GHTI_342_MONOMER. KEGG R03662.
- H(+) + ATP + L-serine + tRNA(Sec) <-> diphosphate(3-) + AMP + L-seryl-tRNA(Sec) in the intracellular. L-serine:tRNASec ligase (AMP-forming) (EC 6.1.1.11), encoded by serS or MetaCyc_GHTI_342_MONOMER. KEGG R08218.
- H(+) + diphosphate(3-) + AMP + Met-tRNA(Met) <-> ATP + L-methionine zwitterion + tRNA(Met) in the intracellular. L-Methionine:tRNAMet ligase (AMP-forming) (EC 6.1.1.10), encoded by metG or MetaCyc_GHTI_319_MONOMER or MetaCyc_GHTI_382_MONOMER. KEGG R03659.
- H(+) + diphosphate(3-) + AMP + L-valyl-tRNA(Val) <-> L-valine zwitterion + ATP + tRNA(Val) in the intracellular. L-Valine:tRNAVal ligase (AMP-forming) (EC 6.1.1.9), encoded by MCUP_RS02785 or MetaCyc_GHTI_562_MONOMER. KEGG R03665.
- H(+) + diphosphate(3-) + AMP + Ala-tRNA(Ala) <-> ATP + L-alanine zwitterion + tRNA(Ala) in the intracellular. L-Alanine:tRNA(Ala) ligase (AMP-forming) (EC 6.1.1.7), encoded by alaS or MetaCyc_GHTI_611_MONOMER. KEGG R03038.
- H(+) + ATP + L-lysinium(1+) + MNXM95609 <-> diphosphate(3-) + AMP + L-lysyl-tRNA(Lys) in the intracellular. L-Lysine:tRNALys ligase (AMP-forming) (EC 6.1.1.6), encoded by lysS or MetaCyc_GHTI_134_MONOMER. KEGG R03658.
- H(+) + diphosphate(3-) + AMP + Leu-tRNA(Leu) <-> L-leucine zwitterion + ATP + tRNA(Leu) in the intracellular. L-Leucine:tRNA(Leu) ligase (AMP-forming) (EC 6.1.1.4), encoded by leuS or leuS or MetaCyc_GHTI_354_MONOMER or MetaCyc_GHTI_1474_MONOMER. KEGG R03657.
- H(+) + diphosphate(3-) + AMP + L-threonyl-tRNA(Thr) <-> L-threonine zwitterion + ATP + tRNA(Thr) in the intracellular. L-Threonine:tRNA(Thr) ligase (AMP-forming) (EC 6.1.1.3), encoded by thrS or MetaCyc_GHTI_671_MONOMER. KEGG R03663.
- H(+) + diphosphate(3-) + AMP + L-tryptophyl-tRNA(Trp) <-> ATP + tRNA(Trp) + L-tryptophan zwitterion in the intracellular. L-Tryptophan -tRNA(Trp) ligase (AMP-forming) (EC 6.1.1.2), encoded by MCUP_RS00570 or MetaCyc_GHTI_113_MONOMER. KEGG R03664.
- H(+) + diphosphate(3-) + AMP + L-tyrosyl-tRNA(Tyr) <-> ATP + L-tyrosine zwitterion + tRNA(Tyr) in the intracellular. L-Tyrosine:tRNA(Tyr) ligase (AMP-forming) (EC 6.1.1.1), encoded by MCUP_RS00700 or MetaCyc_GHTI_143_MONOMER. KEGG R02918.
- H(+) + diphosphate(3-) + AMP + L-prolyl-tRNA(Pro) <-> L-proline + ATP + tRNA(Pro) in the intracellular. L-proline:tRNA(Pro) ligase (AMP-forming) (EC 6.1.1.15), encoded by proS or MetaCyc_GHTI_373_MONOMER. KEGG R03661.
- H(+) + ATP + tRNA(Gln) + L-glutamate <-> diphosphate(3-) + AMP + L-glutamyl-tRNA(Glu) in the intracellular. L-Glutamate:tRNA(Gln) ligase (AMP-forming) (EC 6.1.1.24), encoded by MetaCyc_GHTI_165_MONOMER. KEGG R03651.